Pathway: Riboflavin metabolism - Brevundimonas sp. SGAir0440
KEGG pathway brev00740
Organism: Brevundimonas sp. SGAir0440 (Prokaryotes > Bacteria > Alphaproteobacteria > Brevundimonas)
Derived from the reference map by orthology, which does not show that the pathway is active here.
Class: Metabolism > Metabolism of cofactors and vitamins

[Riboflavin biosynthesis, plants and bacteria, GTP => riboflavin/FMN/FAD (module M00125, partly present)]
(1) GTP => 2,5-Diamino-6-(5-phospho-D-ribosylamino)pyrimidin-4(3H)-one. GTP + 4 H2O <=> Formate + 2,5-Diamino-6-(5-phospho-D-ribosylamino)pyrimidin-4(3H)-one + 2 Orthophosphate (R00425, EC 3.5.4.25). Catalysed by 3,4-dihydroxy 2-butanone 4-phosphate synthase / GTP cyclohydrolase II: ribB (E7T10_09505).
(2) 2,5-Diamino-6-(5-phospho-D-ribosylamino)pyrimidin-4(3H)-one => 5-Amino-6-(5'-phosphoribosylamino)uracil. 2,5-Diamino-6-(5-phospho-D-ribosylamino)pyrimidin-4(3H)-one + H2O <=> 5-Amino-6-(5'-phosphoribosylamino)uracil + Ammonia (R03459, EC 3.5.4.26). Catalysed by diaminohydroxyphosphoribosylaminopyrimidine deaminase / 5-amino-6-(5-phosphoribosylamino)uracil reductase: E7T10_15615, E7T10_09495.
(3) 5-Amino-6-(5'-phosphoribosylamino)uracil => 5-Amino-6-(5'-phospho-D-ribitylamino)uracil. 5-Amino-6-(5'-phospho-D-ribitylamino)uracil + NADP+ <=> 5-Amino-6-(5'-phosphoribosylamino)uracil + NADPH + H+ (R03458, EC 1.1.1.193). Catalysed by diaminohydroxyphosphoribosylaminopyrimidine deaminase / 5-amino-6-(5-phosphoribosylamino)uracil reductase: E7T10_15615, E7T10_09495.
(4) 5-Amino-6-(5'-phospho-D-ribitylamino)uracil => 5-Amino-6-(1-D-ribitylamino)uracil. Reaction R07280. No gene is listed for this step.
(5) New starting compound: D-Ribulose 5-phosphate => L-3,4-Dihydroxybutan-2-one 4-phosphate. D-Ribulose 5-phosphate <=> L-3,4-Dihydroxybutan-2-one 4-phosphate + Formate (R07281, EC 4.1.99.12). Catalysed by 3,4-dihydroxy 2-butanone 4-phosphate synthase / GTP cyclohydrolase II: ribB.
(6) 5-Amino-6-(1-D-ribitylamino)uracil + L-3,4-Dihydroxybutan-2-one 4-phosphate => 6,7-Dimethyl-8-(D-ribityl)lumazine. 5-Amino-6-(1-D-ribitylamino)uracil + L-3,4-Dihydroxybutan-2-one 4-phosphate <=> 6,7-Dimethyl-8-(D-ribityl)lumazine + 2 H2O + Orthophosphate (R04457, EC 2.5.1.78). Catalysed by 6,7-dimethyl-8-ribityllumazine synthase: E7T10_09510.
(7) 6,7-Dimethyl-8-(D-ribityl)lumazine => Riboflavin. 2 6,7-Dimethyl-8-(D-ribityl)lumazine <=> Riboflavin + 5-Amino-6-(1-D-ribitylamino)uracil (R00066, EC 2.5.1.9). Catalysed by riboflavin synthase: E7T10_09500.
(8) Riboflavin => FMN. ATP + Riboflavin <=> ADP + FMN (R00549, EC 2.7.1.26). Catalysed by riboflavin kinase / FMN adenylyltransferase: E7T10_13180.
(9) FMN => FAD. ATP + FMN <=> Diphosphate + FAD (R00161, EC 2.7.7.2). Catalysed by riboflavin kinase / FMN adenylyltransferase: E7T10_13180.

[Further reactions]
FMN => Riboflavin. FMN + H2O <=> Riboflavin + Orthophosphate (R00548, EC 3.1.3.2). Catalysed by acid phosphatase (class A): E7T10_02685.
Dimethylallyl phosphate + Reduced FMN => Prenylated FMNH2. Dimethylallyl phosphate + Reduced FMN <=> Prenylated FMNH2 + Orthophosphate (R11225, EC 2.5.1.129). Catalysed by flavin prenyltransferase: E7T10_06895.

[Compounds on the reference map, across all species]
FAD; GTP; FMN; D-Ribulose 5-phosphate; Dimethylallyl diphosphate; Riboflavin; Ribitol; Reduced riboflavin; 5-Amino-6-(5'-phosphoribosylamino)uracil; 2,5-Diamino-6-(5-phospho-D-ribosylamino)pyrimidin-4(3H)-one; FADH2; Prenol; Lumichrome; Reduced FMN; Dimethylbenzimidazole; 6,7-Dimethyl-8-(D-ribityl)lumazine; 5-Amino-6-(5'-phospho-D-ribitylamino)uracil; 5-Amino-6-(1-D-ribitylamino)uracil; 7-Hydroxy-6-methyl-8-ribityllumazine; L-3,4-Dihydroxybutan-2-one 4-phosphate; 2-Amino-5-formylamino-6-(5-phospho-D-ribosylamino)pyrimidin-4(3H)-one; 2,5-Diamino-6-(5-phospho-D-ribitylamino)pyrimidin-4(3H)-one; Dimethylallyl phosphate; Prenylated FMNH2

[Related pathways]
Pentose phosphate pathway; Pentose and glucuronate interconversions; Purine metabolism; Porphyrin metabolism; Terpenoid backbone biosynthesis
